Model Exported from COBRA Toolbox (computer-aided-biotech/iMN22HE): Glutamate metabolism
Organism: an organism or community that the file does not name
3 reactions and 6 genes.

- L-Glutamine + D-Fructose 6-phosphate ⇌ L-Glutamate + D-Glucosamine 6-phosphate in the cytosol. glutamine fructose 6 phosphate transaminase (EC 2.6.1.16), encoded by ANME2D_RS01135.
- H2O + L-Glutamine + 5-Phospho-alpha-D-ribose 1-diphosphate → L-Glutamate + Diphosphate + 5-Phospho-beta-D-ribosylamine in the cytosol. glutamine phosphoribosyldiphosphate amidotransferase (EC 2.4.2.14), encoded by ANME2D_RS12370 or ANME2D_RS09315 or ANME2D_RS09965.
- H2O + 2 ATP + L-Glutamine + Bicarbonate → 2 H+ + L-Glutamate + Phosphate + Carbamoyl phosphate + 2 ADP in the cytosol. carbamoyl phosphate synthase glutamine hydrolysing (EC 6.3.5.5), encoded by ANME2D_RS12540 and ANME2D_RS02195.

Genes: ANME2D_RS01135, ANME2D_RS12370, ANME2D_RS09315, ANME2D_RS09965, ANME2D_RS12540, ANME2D_RS02195